Nicotinate and nicotinamide metabolism in an organism or community that the file does not name
Subsystem of Model Exported from COBRA Toolbox (emilpaulitz/PCM), a genome-scale metabolic model of an organism or community that the file does not name. It holds 13 reactions and 2 genes.

1. NAD+ phosphohydrolase (R00103), EC 3.6.1.22, 3.6.1.9
   H2O, water + Nicotinamide adenine dinucleotide + 0.00900115 prot_Q94A82 -> Adenosine 5-monophosphate + 2 H+, proton + Nicotinamide D-ribonucleotide  (chloroplast)
   Genes: At5g20070
   Note: Imported from aragem model, gpr from Uniprot

2. ATP:nicotinamide-nucleotide adenylyltransferase (R00137), EC 2.7.7.1, 2.7.7.18
   Adenosine 5-triphosphate + H+, proton + Nicotinamide D-ribonucleotide + 0.446751 prot_standard -> Diphosphate, Pyrophosphate + Nicotinamide adenine dinucleotide  (chloroplast)
   Note: Evidence and GPR from Uniprot or BRENDA

3. nicotinamide amidohydrolase (R01268), EC 3.5.1.19
   H2O, water + H+, proton + Nicotinamide + 0.446751 prot_standard -> Nicotinate + Ammonia  (chloroplast)
   Note: Evidence and GPR from Uniprot or BRENDA

4. 5-phospho-alpha-D-ribose 1-diphosphate:nicotinate ligase (ADP, diphosphate-forming) (R01724), EC 6.3.4.21
   H2O, water + Adenosine 5-triphosphate + Nicotinate + 5-Phosphoribosyl 1-pyrophosphate + 0.446751 prot_standard -> Adenosine 5-diphosphate + Orthophosphate + Diphosphate, Pyrophosphate + H+, proton + Nicotinic acid ribonucleotide  (chloroplast)
   Note: Evidence and GPR from Uniprot or BRENDA

5. ATP:nicotinamide-nucleotide adenylyltransferase (R03005), EC 2.7.7.1, 2.7.7.18
   Adenosine 5-triphosphate + H+, proton + Nicotinic acid ribonucleotide + 0.446751 prot_standard -> Diphosphate, Pyrophosphate + Deamino-NAD+  (chloroplast)
   Note: Evidence and GPR from Uniprot or BRENDA

6. deamido-NAD+:ammonia ligase (AMP-forming) (R00189), EC 6.3.1.5, 6.3.5.1
   Adenosine 5-triphosphate + Deamino-NAD+ + Ammonia + 0.446751 prot_standard -> Adenosine 5-monophosphate + Diphosphate, Pyrophosphate + H+, proton + Nicotinamide adenine dinucleotide  (chloroplast)
   Note: Evidence and GPR from Uniprot or BRENDA

7. deamido-NAD+:L-glutamine amido-ligase (AMP-forming) (R00257), EC 6.3.5.1
   H2O, water + Adenosine 5-triphosphate + Glutamine + Deamino-NAD+ + 0.446751 prot_standard -> Adenosine 5-monophosphate + Diphosphate, Pyrophosphate + Glutamate + H+, proton + Nicotinamide adenine dinucleotide  (chloroplast)
   Note: Evidence and GPR from Uniprot or BRENDA

8. deamino-NAD+ nucleotidohydrolase (R03004), EC 3.6.1.22, 3.6.1.9
   H2O, water + Deamino-NAD+ + 0.00900115 prot_Q94A82 -> Adenosine 5-monophosphate + 2 H+, proton + Nicotinic acid ribonucleotide  (chloroplast)
   Genes: At5g20070
   Note: Imported from aragem model, gpr from Uniprot

9. NADPH:NAD+ oxidoreductase (R00112), EC 1.6.1.1, 1.6.1.2, 1.6.1.3
   Nicotinamide adenine dinucleotide phosphate - reduced + Nicotinamide adenine dinucleotide + 0.446751 prot_standard -> Nicotinamide adenine dinucleotide - reduced + Nicotinamide adenine dinucleotide phosphate  (chloroplast)

10. NADPH:NAD+ oxidoreductase (reversible) (R00112_REV), EC 1.6.1.1, 1.6.1.2, 1.6.1.3
   Nicotinamide adenine dinucleotide - reduced + Nicotinamide adenine dinucleotide phosphate + 0.446751 prot_standard -> Nicotinamide adenine dinucleotide phosphate - reduced + Nicotinamide adenine dinucleotide  (chloroplast)

11. NADP+ 2'-phosphohydrolase (R00118), EC 3.1.3.108
   H2O, water + Nicotinamide adenine dinucleotide phosphate + 0.446751 prot_standard -> Orthophosphate + Nicotinamide adenine dinucleotide  (chloroplast)
   Note: Evidence and GPR from Uniprot or BRENDA

12. L-aspartate:oxygen oxidoreductase (R00481), EC 1.4.3.16
   O2, oxygen + Aspartate + 1.56357 prot_G01323 -> Hydrogen peroxide + iminoaspartate  (chloroplast)
   Genes: ATTaz_0_5G22620

13. succinate-semialdehyde:NAD+ oxidoreductase (R00713), EC 1.2.1.16, 1.2.1.24
   H2O, water + Succinate semialdehyde + Nicotinamide adenine dinucleotide + 0.446751 prot_standard -> Nicotinamide adenine dinucleotide - reduced + Succinate + H+, proton  (chloroplast)
   Note: Evidence and GPR from Uniprot or BRENDA